Cofactor and Prosthetic Group Biosynthesis in an organism or community that the file does not name
Subsystem of iErom (maureencarey/paradigm), a genome-scale metabolic model of an organism or community that the file does not name. It holds 38 reactions and 5 genes.
The model file names no subsystems; reactions are grouped by the subsystem or pathway that their identifiers have in BiGG, VMH, KEGG or MetaCyc, so a group may be only a fragment of its pathway.

- ATP + Dihydropteroate + L-Glutamate => ADP + 7,8-Dihydrofolate + H+ + Phosphate in the cytoplasm. Dihydrofolate synthase (EC 6.3.2.12, 6.3.2.17), no gene assigned.
- 7,8-Dihydrofolate + H+ + NADPH => NADP+ + 5,6,7,8-Tetrahydrofolate in the cytoplasm. Dihydrofolate reductase (EC 1.5.1.3), no gene assigned.
- D-Erythrose 4-phosphate + H2O + NAD+ => 4-Phospho-D-erythronate + 2 H+ + NADH in the cytoplasm. Erythrose 4-phosphate dehydrogenase (EC 1.2.1.72), no gene assigned.
- ATP + L-Glutamate + TRNA (Glu) => AMP + L-Glutamyl-tRNA(Glu) + Diphosphate in the cytoplasm. Glutamyl-tRNA synthetase (EC 6.1.1.24, 6.1.1.17), no gene assigned.
- Oxidized glutathione + H+ + NADPH => 2 Reduced glutathione + NADP+ in the cytoplasm. Glutathione oxidoreductase (EC 1.8.1.7), no gene assigned.
- Formaldehyde + Reduced glutathione => Hydroxymethylglutathione in the cytoplasm. Formaldehyde glutathione ligase (spontaneous) (EC 4.4.1.22), encoded by EROM_080800.
- ATP + H+ + MoaD Protein with carboxylate => MoaD Protein with bound AMP + Diphosphate in the cytoplasm. Molybdopterin synthase sulfurylase, no gene assigned.
- IscS with bound sulfur + MoaD Protein with bound AMP + NADH => AMP + IscS sulfur acceptor protein + MoaD Protein with thiocarboxylate + NAD+ in the cytoplasm. MoaD sulfuration (nadh, assumed), no gene assigned.
- L-Cysteine + IscS sulfur acceptor protein => L-Alanine + IscS with bound sulfur in the cytoplasm. ISC Cysteine desulfuration, no gene assigned.
- L-Alanine + Pimeloyl-[acyl-carrier protein] => 8-Amino-7-oxononanoate + Acyl carrier protein + CO2 in the cytoplasm. 8-amino-7-oxononanoate synthase (EC 2.3.1.47), no gene assigned.
- L-Alanine + H+ + Pimeloyl-CoA => 8-Amino-7-oxononanoate + CO2 + CoA in the cytoplasm. 8-amino-7-oxononanoate synthase (EC 2.3.1.47), no gene assigned.
- L-Alanine + Pyridoxal 5'-phosphate => Pyridoxamine 5'-phosphate + Pyruvate in the cytoplasm. Alanine transaminase, no gene assigned.
- Glyceraldehyde 3-phosphate + H+ + Pyruvate => CO2 + 1-deoxy-D-xylulose 5-phosphate in the cytoplasm. 1-deoxy-D-xylulose 5-phosphate synthase (EC 2.2.1.7), no gene assigned.
- ATP + L-Cysteine + 1-deoxy-D-xylulose 5-phosphate + L-Tyrosine => 4-Hydroxy-benzyl alcohol + 4-Methyl-5-(2-phosphoethyl)-thiazole + L-Alanine + AMP + CO2 + H2O + H+ + Diphosphate in the cytoplasm. Thiazole phosphate synthesis, no gene assigned.
- ATP + Dehydroglycine + 1-deoxy-D-xylulose 5-phosphate + H+ + IscS with bound sulfur + NADPH => 4-Methyl-5-(2-phosphoethyl)-thiazole + AMP + CO2 + 2 H2O + IscS sulfur acceptor protein + NADP+ + Diphosphate in the cytoplasm. Thiazole phosphate synthesis, no gene assigned.
- FADH2 + 2 Fe2+ + 2 IscS with bound sulfur + IscU scaffold protein => FAD + 6 H+ + 2 IscS sulfur acceptor protein + IscU with bound [2Fe-2S] cluster in the cytoplasm. ISC [2Fe-2S] Synthesis, no gene assigned.
- FADH2 + 2 Fe2+ + 2 IscS with bound sulfur + IscU with bound [2Fe-2S] cluster => FAD + 6 H+ + 2 IscS sulfur acceptor protein + IscU with two bound [2Fe-2S] clusters in the cytoplasm. ISC [2Fe-2S] Synthesis II, no gene assigned.
- FADH2 + 2 H+ + IscU with two bound [2Fe-2S] clusters => FAD + IscU with bound [4Fe-4S] cluster in the cytoplasm. ISC [4Fe-4S] Reduction, no gene assigned.
- 4 H+ + IscU with bound [4Fe-4S] cluster => [4Fe-4S] iron-sulfur cluster + IscU scaffold protein in the cytoplasm. ISC [4Fe-4S] Transfer, no gene assigned.
- [2Fe-1S] desulfurated iron-sulfur cluster + IscS with bound sulfur + IscU scaffold protein => 4 H+ + IscS sulfur acceptor protein + IscU with bound [2Fe-2S] cluster in the cytoplasm. ISC [2Fe-2S] regeneration, no gene assigned.
- 4 H+ + IscU with bound [2Fe-2S] cluster => [2Fe-2S] iron-sulfur cluster + IscU scaffold protein in the cytoplasm. ISC [2Fe-2S] Transfer, no gene assigned.
- ATP + NAD+ => ADP + H+ + NADP+ in the cytoplasm. NAD kinase (EC 2.7.1.23), no gene assigned.
- Beta-Alanine + ATP + (R)-Pantoate => AMP + H+ + (R)-Pantothenate + Diphosphate in the cytoplasm. Pantothenate synthase (EC 6.3.2.1), no gene assigned.
- ATP + Dephospho-CoA => ADP + CoA + H+ in the cytoplasm. Dephospho-CoA kinase (EC 2.7.1.24), no gene assigned.
- H+ + NADPH + Riboflavin C17H20N4O6 => NADP+ + Reduced riboflavin in the cytoplasm. Flavin reductase (EC 1.5.1.30, 1.5.1.41), no gene assigned.
- FMN + H+ + NADPH => Reduced FMN + NADP+ in the cytoplasm. FMN reductase (EC 1.5.1.38, 1.5.1.39, 1.5.1.-), no gene assigned.
- Isopentenyl diphosphate => Dimethylallyl diphosphate in the cytoplasm. Isopentenyl-diphosphate D-isomerase (EC 5.3.3.2), no gene assigned.
- Dimethylallyl diphosphate + Isopentenyl diphosphate => Geranyl diphosphate + Diphosphate in the cytoplasm. Dimethylallyltranstransferase (EC 2.5.1.1), no gene assigned.
- Geranyl diphosphate + Isopentenyl diphosphate => Farnesyl diphosphate + Diphosphate in the cytoplasm. Geranyltranstransferase (EC 2.5.1.10), no gene assigned.
- Farnesyl diphosphate + 8 Isopentenyl diphosphate => 8 Diphosphate + Undecaprenyl diphosphate in the cytoplasm. Undecaprenyl diphosphate synthase (EC 2.5.1.31), no gene assigned.
- D-Alanine + Pyridoxal 5'-phosphate => Pyridoxamine 5'-phosphate + Pyruvate in the cytoplasm. D-alanine transaminase, no gene assigned.
- FAD + H+ + NADPH => FADH2 + NADP+ in the cytoplasm. FAD reductase (EC 1.5.1.30, 1.5.1.45), no gene assigned.
- 2-Amino-4-hydroxy-6-(erythro-1,2,3-trihydroxypropyl)dihydropteridine triphosphate + H2O => Dihydroneopterin monophosphate + H+ + Diphosphate in the cytoplasm. Dihydroneopterin triphosphate pyrophosphatase (EC 3.6.1.67), no gene assigned.
- Dihydroneopterin monophosphate + H2O => Dihydroneopterin + Phosphate in the cytoplasm. Dihydroneopterin monophosphate dephosphorylase (EC 3.6.1.-), no gene assigned.
- H2O + NAD+ => AMP + 2 H+ + NMN in the cytoplasm. NAD diphosphatase (EC 3.6.1.22, 3.6.1.9), no gene assigned.
- H2O + Thiamine diphosphate => H+ + Phosphate + Thiamin monophosphate in the cytoplasm. Thiamin pyrophosphatase (EC 3.6.1.-, 3.6.1.15), encoded by EROM_040960 or EROM_070060 or EROM_071130 or EROM_100030.
- H2O + NADP+ => NAD+ + Phosphate in the cytoplasm. NADP phosphatase (EC 3.1.3.1, 3.1.3.2, 3.1.3.-), no gene assigned.
- H2O + NAD+ => AMP + 2 H+ + NMN in the extracellular. NAD diphosphatase (extracellular) (EC 3.6.1.22, 3.6.1.9), no gene assigned.

Genes: EROM_040960, EROM_070060, EROM_071130, EROM_100030, EROM_080800